Ascorbate and aldarate metabolism in Actinomyces radicidentis
Subsystem of 111015.3 (emmamglass/ProbioticsAndWomensHealth), a genome-scale metabolic model of Actinomyces radicidentis. It holds 3 reactions and 3 genes.
The model file names no subsystems; reactions are grouped by the subsystem or pathway that their identifiers have in BiGG, VMH, KEGG or MetaCyc, so a group may be only a fragment of its pathway.
Gene identifiers with a prefix, such as pam:PANA_1262, appear to be sequence matches in KEGG and can belong to other species.

1. D-galactarate hydro-lyase (rxn32599_c), EC 4.2.1.42
   D-Mucic acid → 5-Dehydro-4-deoxy-D-glucarate + H2O  (cytosol)
   Genes: pam:PANA_1262

2. L-Arabinono-1,4-lactone lactonohydrolase (rxn01830_c), EC 3.1.1.15
   L-Arabinono-1,4-lactone + H2O ⇌ L-Arabinonate + H+  (cytosol)
   Genes: rua:D1823_00675

3. L-Gulono-1,4-lactone lactonohydrolase (rxn32924_c), EC 3.1.1.17, 3.1.1.25
   L-Gulonolactone + H2O ⇌ Gulonate + H+  (cytosol)
   Genes: psl:Psta_4204

Genes: pam:PANA_1262, rua:D1823_00675, psl:Psta_4204